Tyrosine metabolism in Escherichia coli 8 0416
Subsystem of AGORA2 Escherichia coli 8 0416, a genome-scale metabolic model of Escherichia coli 8 0416, version 2.01. It holds 15 reactions and 21 genes.

reaction | equation | compartment | EC | gene rule | PMID
3, 4-Dihydroxyphenylethyleneglycol:NAD+ Oxidoreductase | 3,4-Dihydroxymandelaldehyde + H+ + NADH <=> 3,4-Dihydroxyphenylethyleneglycol + NAD+ | cytosol | 1.1.1.1 | BF06_RS16775 or BF06_RS05840 or BF06_RS02150 or BF06_RS23505 or BF06_RS18380 | -
3-Hydroxyphenylacetate,NADH:oxygen oxidoreductase (3-hydroxylating) | 3-Hydroxyphenylacetate + H+ + NADH + O2 => (3,4-dihydroxyphenyl)acetate + H2O + NAD+ | cytosol | 1.14.13.3 | WP_001175460.1 | -
3,4-dihydroxyphenylacetate 2,3-dioxygenase | (3,4-dihydroxyphenyl)acetate + O2 => 5-Carboxymethyl-2-hydroxymuconate semialdehyde + H+ | cytosol | 1.13.11.15 | (WP_000359184.1 or BF06_RS00865) or (BF06_RS00865 or WP_000359184.1) | -
5 carboxymethyl 2 hydroxymuconate delta isomerase | 5-Carboxymethyl-2-hydroxymuconate <=> 5-Carboxy-2-oxohept-3-enedioate | cytosol | 5.3.3.10 | BF06_RS00870 | -
5 carboxy 2 oxohept 3 enedioate decarboxylation | 5-Carboxy-2-oxohept-3-enedioate + H+ => 2-Hydroxyhepta-2-4-dienedioate + CO2 | cytosol | 4.1.1.68 | BF06_RS0128070 | -
2-hydroxyhepta-2,4-diene-1,7-dioate isomerase | 2-Hydroxyhepta-2-4-dienedioate <=> 2-Oxohept-3-ene-1,7-dioate | cytosol | 4.1.1.68 | BF06_RS0128070 or WP_000507262.1 | -
Gentisate:oxygen 1,2-oxidoreductase (decyclizing) | 2,5-dihydroxybenzoate + O2 <=> H+ + Maleylpyruvate | cytosol | - | WP_000131688.1 or BF06_RS12695 | -
3-Maleylpyruvate cis-trans-isomerase | Maleylpyruvate <=> 3-Fumarylpyruvate | cytosol | - | WP_000861334.1 | -
Arogenate dehydrogenase (NAD+) | L-Arogenate + NAD+ <=> CO2 + NADH + L-tyrosine | cytosol | 1.3.1.43 | 1005463.3.3306_10_23.peg | -
2-iminoacetate synthase | S-Adenosyl-L-methionine + NADPH + L-tyrosine <=> 5-Deoxyadenosine + H+ + Iminoglycine + L-methionine + NADP+ + p-Cresol | cytosol | - | 1005463.3.4750.peg | -
Tyrosine Transaminase | 2-Oxoglutarate + L-tyrosine <=> 3-(4-hydroxyphenyl)pyruvate + L-glutamate | cytosol | 2.6.1.1, 2.6.1.5, 2.6.1.57, 2.6.1.9 | 1005463.3.2495_20.peg or 1005463.3.2722_16_21.peg or 1005463.3.2722_16_21.peg or 1005463.3.4850_16.peg | -
4-Hydroxyphenylpyruvate:oxygen oxidoreductase (decarboxylating) | 2 3-(4-hydroxyphenyl)pyruvate + O2 => 2 4-hydroxyphenylacetate + 2 CO2 | cytosol | - | WP_000815358.1 | -
4-hydroxyphenylacetate,nadh[c]:oxygen oxidoreductase (3-hydroxylating) | 4-hydroxyphenylacetate + H+ + NADH + O2 => (3,4-dihydroxyphenyl)acetate + H2O + NAD+ | cytosol | 1.14.13.3 | WP_001175460.1 | -
prephenate dehydrogenase | NAD+ + Prephenate => 3-(4-hydroxyphenyl)pyruvate + CO2 + NADH | cytosol | 1.3.1.12 | 1005463.3.3306_10_23.peg | -
PrephenateNADP+ oxidoreductase(decarboxylating) | NADP+ + Prephenate => 3-(4-hydroxyphenyl)pyruvate + CO2 + NADPH | cytosol | 1.3.1.13 | BF06_RS10235 | -